Carbon fixation pathways in prokaryotes - Rhodococcus sp. ZPP
KEGG pathway rhzp00720
Organism: Rhodococcus sp. ZPP (Prokaryotes > Bacteria > Actinomycetota > Rhodococcus)
Projected from a reference pathway through KEGG orthologs, so not all of it need apply to this organism.
Only part of this genome's gene assignments is listed here.
Class: Metabolism > Energy metabolism

Reactions
- Acetyl-CoA => Malonyl-CoA. ATP + Acetyl-CoA + HCO3- <=> ADP + Orthophosphate + Malonyl-CoA (R00742, EC 6.4.1.2). Catalysed by acetyl-CoA carboxylase biotin carboxyl carrier protein: HYG77_00560.
- Succinate <=> Fumarate. Quinone + Succinate <=> Hydroquinone + Fumarate (R02164, EC 1.3.5.1). Catalysed by succinate dehydrogenase flavoprotein subunit: HYG77_27555.
- Fumarate <=> (S)-Malate. (S)-Malate <=> Fumarate + H2O (R01082, EC 4.2.1.2). Catalysed by fumarate hydratase, class I: HYG77_25945.
- Acetoacetyl-CoA => Acetyl-CoA. 2 Acetyl-CoA <=> CoA + Acetoacetyl-CoA (R00238, EC 2.3.1.9). Catalysed by acetyl-CoA C-acetyltransferase: HYG77_20865, HYG77_24445.
- Acetyl-CoA => Pyruvate. 2 Reduced ferredoxin + Acetyl-CoA + CO2 + 2 H+ <=> 2 Oxidized ferredoxin + Pyruvate + CoA (R01196, EC 1.2.7.11). Catalysed by 2-oxoglutarate/2-oxoacid ferredoxin oxidoreductase subunit beta: HYG77_19205.
- Pyruvate => Phosphoenolpyruvate. ATP + Pyruvate + Orthophosphate <=> AMP + Phosphoenolpyruvate + Diphosphate (R00206, EC 2.7.9.1). Catalysed by pyruvate, orthophosphate dikinase: HYG77_35365.
- Phosphoenolpyruvate => Oxaloacetate. Orthophosphate + Oxaloacetate <=> H2O + Phosphoenolpyruvate + CO2 (R00345, EC 4.1.1.31). Catalysed by phosphoenolpyruvate carboxylase: ppc (HYG77_30825).
- Pyruvate => Oxaloacetate. ATP + Pyruvate + HCO3- <=> ADP + Orthophosphate + Oxaloacetate (R00344, EC 6.4.1.1). Catalysed by pyruvate carboxylase: HYG77_28885.
- Succinate => Succinyl-CoA. ATP + Succinate + CoA <=> ADP + Orthophosphate + Succinyl-CoA (R00405, EC 6.2.1.5). Catalysed by succinyl-CoA synthetase alpha subunit: sucD (HYG77_23160); succinyl-CoA synthetase beta subunit: sucC (HYG77_23155).
- Succinyl-CoA => 2-Oxoglutarate. 2 Reduced ferredoxin + Succinyl-CoA + CO2 + 2 H+ <=> 2 Oxidized ferredoxin + 2-Oxoglutarate + CoA (R01197, EC 1.2.7.11, 1.2.7.3). Catalysed by 2-oxoglutarate/2-oxoacid ferredoxin oxidoreductase subunit beta: HYG77_19205.
- 2-Oxoglutarate => Isocitrate. Isocitrate + NADP+ <=> 2-Oxoglutarate + CO2 + NADPH + H+ (R00267, EC 1.1.1.42). Catalysed by isocitrate dehydrogenase: HYG77_27510.
- 5,10-Methylenetetrahydrofolate => 5-Methyltetrahydrofolate. 5-Methyltetrahydrofolate + NAD+ <=> 5,10-Methylenetetrahydrofolate + NADH + H+ (R07168, EC 1.5.1.54). Catalysed by methylenetetrahydrofolate reductase (NADH): metF (HYG77_03135).
- Acetyl-CoA <=> Acetyl phosphate. Acetyl-CoA + Orthophosphate <=> CoA + Acetyl phosphate (R00230, EC 2.3.1.8). Catalysed by phosphate acetyltransferase: pta (HYG77_08680).

Modules complete in this genome
- Phosphate acetyltransferase-acetate kinase pathway, acetyl-CoA => acetate (M00579)
